# Cardiolipin Biosynthesis CL(i-12:0/i-14:0/i-12:0/i-16:0) (SMP0051827, PW052735)

Organism: Homo sapiens
Category: Disease

## Reactions
1. NADH + Dihydroxyacetone phosphate + Hydrogen Ion => NAD + Glycerol 3-phosphate; catalyst: Glycerol-3-phosphate dehydrogenase [NAD(+)], cytoplasmic (GPD1)
2. Isododecanoyl-CoA + Glycerol 3-phosphate => Coenzyme A + LPA(i-12:0/0:0); catalyst: Glycerol-3-phosphate acyltransferase 1, mitochondrial (GPAM)
3. LPA(i-12:0/0:0) + Isotetradecanoyl-CoA => Coenzyme A + PA(i-12:0/i-14:0); catalyst: 1-acyl-sn-glycerol-3-phosphate acyltransferase epsilon (AGPAT5)
4. PA(i-12:0/i-14:0) + Cytidine triphosphate => Pyrophosphate + CDP-DG(i-12:0/i-14:0); catalyst: Phosphatidate cytidylyltransferase 2 (CDS2); EC 2.7.7.41
5. Glycerol 3-phosphate + CDP-DG(i-12:0/i-14:0) => Cytidine monophosphate + PGP(i-12:0/i-14:0); catalyst: CDP-diacylglycerol--glycerol-3-phosphate 3-phosphatidyltransferase, mitochondrial (PGS1); EC 2.7.8.5
6. PGP(i-12:0/i-14:0) + Water => PG(i-12:0/i-14:0) + Phosphate; catalyst: Phosphatidylglycerophosphatase and protein-tyrosine phosphatase 1 (PTPMT1)
7. CDP-DG(i-12:0/i-16:0) + PG(i-12:0/i-14:0) => Cytidine monophosphate + CL(i-12:0/i-14:0/i-12:0/i-16:0); catalyst: Cardiolipin synthase (CRLS1)

## Linked pathways
Glycolysis via Dihydroxyacetone phosphate

## Proteins
Phosphatidate cytidylyltransferase 2 (CDS2, O95674); Cardiolipin synthase (CRLS1, Q9UJA2); CDP-diacylglycerol--glycerol-3-phosphate 3-phosphatidyltransferase, mitochondrial (PGS1, Q32NB8); Glycerol-3-phosphate acyltransferase 1, mitochondrial (GPAM, Q9HCL2); Glycerol-3-phosphate dehydrogenase [NAD(+)], cytoplasmic (GPD1, P21695); Phosphatidylglycerophosphatase and protein-tyrosine phosphatase 1 (PTPMT1, Q8WUK0); 1-acyl-sn-glycerol-3-phosphate acyltransferase epsilon (AGPAT5, Q9NUQ2)

## Metabolites
CDP-DG(i-12:0/i-14:0); CDP-DG(i-12:0/i-16:0); CL(i-12:0/i-14:0/i-12:0/i-16:0); Coenzyme A; Cytidine monophosphate; Cytidine triphosphate; Dihydroxyacetone phosphate; Glycerol 3-phosphate; Hydrogen Ion; Isododecanoyl-CoA; Isotetradecanoyl-CoA; LPA(i-12:0/0:0); NAD; NADH; PA(i-12:0/i-14:0); PG(i-12:0/i-14:0); PGP(i-12:0/i-14:0); Phosphate; Pyrophosphate; Water

## Summary
Cardiolipin (CL) is an important component of the inner mitochondrial membrane where it constitutes about 20% of the total lipid composition. It is essential for the optimal function of numerous enzymes that are involved in mitochondrial energy metabolism. (Wikipedia) Cardiolipin biosynthesis occurs mainly in the mitochondria, but there also exists an alternative synthesis route for CDP-diacylglycerol that takes place in the endoplasmic reticulum. This second route may supplement this pathway. All membrane-localized enzymes are coloured dark green in the image. First, dihydroxyacetone phosphate (or glycerone phosphate) from glycolysis is used by the cytosolic enzyme glycerol-3-phosphate dehydrogenase [NAD(+)] to synthesize sn-glycerol 3-phosphate. Second, the mitochondrial outer membrane enzyme glycerol-3-phosphate acyltransferase esterifies an acyl-group to the sn-1 position of sn-glycerol 3-phosphate to form 1-acyl-sn-glycerol 3-phosphate (lysophosphatidic acid or LPA). Third, the enzyme 1-acyl-sn-glycerol-3-phosphate acyltransferase converts LPA into phosphatidic acid (PA or 1,2-diacyl-sn-glycerol 3-phosphate) by esterifying an acyl-group to the sn-2 position of the glycerol backbone. PA is then transferred to the inner mitochondrial membrane to continue cardiolipin synthesis. Fourth, magnesium-dependent phosphatidate cytidylyltransferase catalyzes the conversion of PA into CDP-diacylglycerol. Fifth, CDP-diacylglycerol--glycerol-3-phosphate 3-phosphatidyltransferase synthesizes phosphatidylglycerophosphate (PGP). Sixth, phosphatidylglycerophosphatase and protein-tyrosine phosphatase dephosphorylates PGP to form phosphatidylglycerol (PG). Last, cardiolipin synthase catalyzes the synthesis of cardiolipin by transferring a phosphatidyl group from a second CDP-diacylglycerol to PG. It requires a divalent metal cation cofactor. Newly synthesized cardiolipins undergo remodeling, a process carried out by the enzyme tafazzin. A mutated tafazzin gene disrupts this post-synthetic remodeling and causes Barth syndrome (BTHS), an X-linked human disease (PMID: 16973164). BTHS patients seem to lack acyl specificity and consequently, many potential cardiolipin species can exist (PMID: 16226238).

## References
PMID 16678169, PMID 21173190, PMID 22409430, PMID 18238778, PMID 16460752, PMID 24549054, PMID 7772607, PMID 14702039, PMID 17974005